E. coli iJR904 (bioasp/meneco-pp): Glutamate metabolism
Organism: an organism or community that the file does not name
6 reactions.
The model file names no subsystems; reactions are grouped by the subsystem or pathway that their identifiers have in BiGG, VMH, KEGG or MetaCyc, so a group may be only a fragment of its pathway.

- gln-L + H2O → Ammonium + glu-L in the periplasm. Glutaminase (EC 1.4.1.13, 1.4.7.1, 3.5.1.2), no gene assigned.
- ATP C10H12N5O13P3 + glu-L + Ammonium → ADP C10H12N5O10P2 + H+ + Phosphate + gln-L in the cytosol. Glutamine synthetase (EC 6.3.1.2), no gene assigned.
- gln-L + H2O → glu-L + Ammonium in the cytosol. Glutaminase (EC 1.4.1.13, 1.4.7.1, 3.5.1.2), no gene assigned.
- glu-L + H+ → CO2 + 4-Aminobutanoate in the cytosol. Glutamate Decarboxylase (EC 4.1.1.15), no gene assigned.
- glu-L + H2O + Nicotinamide adenine dinucleotide phosphate ⇌ H+ + 2-Oxoglutarate + Nicotinamide adenine dinucleotide phosphate - reduced + Ammonium in the cytosol. Glutamate dehydrogenase (NADP) (EC 1.4.1.13, 1.4.1.3, 1.4.1.4), no gene assigned.
- 2-Oxoglutarate + gln-L + H+ + Nicotinamide adenine dinucleotide phosphate - reduced → Nicotinamide adenine dinucleotide phosphate + 2 glu-L in the cytosol. Glutamate synthase (NADPH) (EC 1.4.1.13), no gene assigned.